AGORA2 Bacillus cereus HuB13 1: Citric acid cycle
Organism: Bacillus cereus HuB13 1
25 reactions and 29 genes.

reaction | equation | compartment | EC | gene rule | PMID
ACONTa: aconitase (half-reaction A, Citrate hydro-lyase) | Citrate ⇌ cis-Aconitate + H2O | cytosol | 4.2.1.3 | IGG_RS21540 and (IGG_RS21540 or WP_000238558.1) | -
ACONTb: aconitase (half-reaction B, Isocitrate hydro-lyase) | cis-Aconitate + H2O ⇌ Isocitrate | cytosol | 4.2.1.3 | (IGG_RS21540 or WP_000238558.1) and IGG_RS21540 | -
ICDHxi: isocitrate dehydrogenase NAD irreversible | Isocitrate + NAD+ → 2-Oxoglutarate + CO2 + NADH | cytosol | - | - | -
OOR2r: 2-oxoglutarate synthase (rev) | CO2 + Reduced ferredoxin + Succinyl-CoA ⇌ 2-Oxoglutarate + CoA + Oxidized ferredoxin + H+ | cytosol | 1.2.7.3 | 1053208.3.4823_14.peg | -
r0163c: 2-oxoglutarate dehydrogenase | 2-Oxoglutarate + H+ + Thiamine diphosphate → 3-Carboxy-1-hydroxypropyl-ThPP + CO2 | cytosol | 1.2.4.2 | 1053208.3.1592_12.peg or 1053208.3.1593_11.peg | -
3CARLPDH: 3-Carboxy-1-hydroxypropyl-ThPP:lipoamide | 3-Carboxy-1-hydroxypropyl-ThPP + lipoamide ⇌ S-Succinyldihydrolipoamide + Thiamine diphosphate | cytosol | 1.2.4.2 | 1053208.3.1592_12.peg or 1053208.3.1593_11.peg | -
ICDHy: Isocitrate Dehydrogenase (NADP) | Isocitrate + NADP+ → 2-Oxoglutarate + CO2 + NADPH | cytosol | 1.1.1.42 | 1053208.3.5648_7.peg | -
ICL: Isocitrate lyase | Isocitrate → glyoxylate + Succinate | cytosol | 4.1.3.1 | 1053208.3.1264_41.peg | -
SUCD1i: succinate dehydrogenase | FAD + Succinate → FADH2 + Fumarate | cytosol | - | (WP_001053553.1 or IGG_RS26125) and IGG_RS26115 and (WP_000676750.1 or IGG_RS26120) | -
FRD7: fumarate reductase | Fumarate + Ubiquinol-8 → Ubiquinone-8 + Succinate | cytosol | 1.3.99.1 | - | -
SUCDi: succinate dehydrogenase (irreversible) | Ubiquinone-8 + Succinate → Fumarate + Ubiquinol-8 | cytosol | 1.3.5.2 | 1053208.3.5569_28.peg or 1053208.3.5570_27.peg or 1053208.3.5571_32.peg | -
FUM: Fumarase | Fumarate + H2O ⇌ L-malate | cytosol | 4.2.1.2 | 1053208.3.2055_36.peg or 1053208.3.560_34.peg | -
MALFADOi: (S)-Malate:FAD oxidoreductase, irreversible | FAD + L-malate → FADH2 + Oxaloacetate | cytosol | - | IGG_RS19585 or WP_000069138.1 | -
MDH: Malate Dehydrogenase | L-malate + NAD+ ⇌ H+ + NADH + Oxaloacetate | cytosol | 1.1.1.299, 1.1.1.37 | 1053208.3.5647_38.peg | -
OAACLi: ITP oxaloacetate carboxy lyase adding ITP phosphoenolpyruvate forming, irreversible | ITP(3-) + Oxaloacetate → CO2 + IDP(3-) + Phosphoenolpyruvate | cytosol | - | IGG_RS22825 or WP_000911753.1 | -
OAASr: Oxaloacetate synthase, reversible | Citrate + CoA + H+ ⇌ Acetyl-CoA + H2O + Oxaloacetate | cytosol | 2.3.3.1, 2.3.3.3, 4.1.3.7 | 1053208.3.5649.peg | -
PPCK: phosphoenolpyruvate carboxykinase | ATP + Oxaloacetate → ADP + CO2 + Phosphoenolpyruvate | cytosol | 4.1.1.49 | IGG_RS27440 | -
MDH2: Malate dehydrogenase (ubiquinone 8 as acceptor) | L-malate + Ubiquinone-8 → Oxaloacetate + Ubiquinol-8 | cytosol | 1.1.5.4 | 1053208.3.4256_40.peg | -
MDH3: Malate dehydrogenase (menaquinone 8 as acceptor) | L-malate + Menaquinone 8 → Menaquinol 8 + Oxaloacetate | cytosol | 1.1.5.4 | 1053208.3.4256_40.peg | -
ME1: malic enzyme (NAD) | L-malate + NAD+ → CO2 + NADH + Pyruvate | cytosol | 1.1.1.38 | IGG_RS08420 or WP_002100899.1 | -
SUCDimq: succinate dehydrogenase (irreversible) (menaquinone8) | Menaquinone 8 + Succinate → Fumarate + Menaquinol 8 | cytosol | - | 1053208.3.5569_28.peg or 1053208.3.5570_27.peg or 1053208.3.5571_32.peg | -
SUCOAS: succinyl-CoA synthetase (ADP-forming) | ATP + CoA + Succinate ⇌ ADP + phosphate + Succinyl-CoA | cytosol | 6.2.1.5 | 1053208.3.4883_20.peg or 1053208.3.4884_21.peg | -
r0556ci: succinyl-CoA:enzyme N6-(dihydrolipoyl)lysine S-succinyltransferase, irreversible | dihydrolipoamide + Succinyl-CoA → S-Succinyldihydrolipoamide + CoA | cytosol | - | 1053208.3.1592_12.peg or 1053208.3.1593_11.peg | -
CITL: Citrate Lyase | Citrate → Acetate + Oxaloacetate | cytosol | 4.1.3.6 | - | -
SUCD4: succinate dehyrdogenase | FADH2 + Ubiquinone-8 ⇌ FAD + Ubiquinol-8 | cytosol | 1.3.99.1 | (IGG_RS26115 and (IGG_RS26120 or WP_000676750.1)) or (WP_001053553.1 or IGG_RS26125) | -